PWY2 in an organism or community that the file does not name
Subsystem of Mada106 (Talon-Jost/SynCom), a genome-scale metabolic model of an organism or community that the file does not name. It holds 4 reactions and 1 gene.

1. hydrogen-peroxide:hydrogen-peroxide oxidoreductase (rxn00006_c0), EC 1.11.1.6, 1.11.1.21
   2 H2O2 => 2 H2O + O2  (cytosol)
   Genes: gnl_DSMZ_unitig_0_quiver_consensus_1850471_1851892

2. methanol:hydrogen-peroxide oxidoreductase (rxn00427_c0), EC 1.11.1.6, 1.11.1.21
   H2O2 + Methanol => 2 H2O + Formaldehyde  (cytosol)
   Genes: gnl_DSMZ_unitig_0_quiver_consensus_1850471_1851892

3. Hydorogen-peroxide:hydrogen-peroxide oxidoreductase (rxn01932_c0), EC 1.11.1.6
   3 O2 + 2 3-Hydroxyanthranilate => 3 H2O2 + Cinnavalininate  (cytosol)
   Genes: gnl_DSMZ_unitig_0_quiver_consensus_1850471_1851892

4. Hydorogen-peroxide:hydrogen-peroxide oxidoreductase (rxn11962_c0), EC 1.11.1.6, 1.11.1.21
   4 O2 + 2 3-Hydroxyanthranilate => 2 H+ + 2 H2O2 + 2 O2- + Cinnavalininate  (cytosol)
   Genes: gnl_DSMZ_unitig_0_quiver_consensus_1850471_1851892